1121308.8.PATRIC.KEGGprot.bhi (csbl/cdifficile_diet_interactions): Fatty acid biosynthesis
Organism: an organism or community that the file does not name
22 reactions and 15 genes.
The model file names no subsystems; reactions are grouped by the subsystem or pathway that their identifiers have in BiGG, VMH, KEGG or MetaCyc, so a group may be only a fragment of its pathway.
Gene identifiers with a prefix, such as ipo:Ilyop_2170, appear to be sequence matches in KEGG and can belong to other species.

1. Acyl-Coenzyme A Ligase, EC 6.2.1.3
   Palmitate + ATP + CoA -> Palmitoyl-CoA + PPi + AMP + H+  (cytosol)
   Genes: ipo:Ilyop_2170 or bgm:CAL15_20670 or csr:Cspa_c50310 or cdy:F3K33_18190

2. Trans Dodec-2-Enoyl-[Acp] Reductase, EC 1.3.1.9, 2.3.1.86
   Dodecanoyl-ACP + NAD <-> (2E)-Dodecenoyl-[acp] + NADH + 2 H+  (cytosol)
   Genes: cdf:CD630_11800

3. Fatty-Acid Synthase, EC 2.3.1.85, 2.3.1.86, 4.2.1.58
   D-3-Hydroxydodecanoyl-[acp] <-> H2O + (2E)-Dodecenoyl-[acp]  (cytosol)
   Genes: cdf:CD630_01280

4. Trans Oct-2-Enoyl-[Acp] Reductase, EC 1.3.1.9, 2.3.1.86
   Octanoyl-ACP + NAD <-> (2E)-Octenoyl-[acp] + NADH + H+  (cytosol)
   Genes: cdf:CD630_11800

5. Fatty-Acid Synthase, EC 2.3.1.85, 2.3.1.86, 4.2.1.58
   (R)-3-Hydroxyoctanoyl-[acyl-carrier protein] <-> H2O + (2E)-Octenoyl-[acp]  (cytosol)
   Genes: cdf:CD630_01280

6. Trans Hex-2-Enoyl-[Acp]-Reductase, EC 1.3.1.9, 2.3.1.86
   Hexanoyl-ACP + NAD <-> (2E)-Hexenoyl-[acp] + NADH + H+  (cytosol)
   Genes: cdf:CD630_11800

7. Fatty-Acid Synthase, EC 2.3.1.85, 2.3.1.86, 4.2.1.58
   D-3-Hydroxyhexanoyl-[acp] <-> H2O + (2E)-Hexenoyl-[acp]  (cytosol)
   Genes: cdf:CD630_01280

8. 3-Oxo-Dodecanoyl-[Acyl-Carrier Protein] Reductase, EC 1.1.1.100, 2.3.1.85, 2.3.1.86
   D-3-Hydroxydodecanoyl-[acp] + NADP <-> 3-oxododecanoyl-acp + NADPH  (cytosol)
   Genes: cdf:CD630_25770 or dwd:DSCW_59070 or bhy:BHWA1_00910 or cdf:CD630_11820

9. 3-oxo-dodecanoyl-[acyl-carrier protein] synthase, EC 2.3.1.179, 2.3.1.180, 2.3.1.41
   Decanoyl-ACP + Malonyl-acyl-carrierprotein- <-> CO2 + 3-oxododecanoyl-acp + ACP  (cytosol)
   Genes: cdf:CD630_11840

10. 3-oxo-hexanoyl-[acyl-carrier protein] synthase, EC 2.3.1.179, 2.3.1.180, 2.3.1.41
   Butyryl-ACP + Malonyl-acyl-carrierprotein- <-> CO2 + 3-Oxohexanoyl-[acp] + ACP  (cytosol)
   Genes: cdf:CD630_11840

11. 3-Hydroxyhexanoyl-[Acyl-Carrier Protein] Reductase, EC 1.1.1.100, 2.3.1.85, 2.3.1.86
   D-3-Hydroxyhexanoyl-[acp] + NADP <-> 3-Oxohexanoyl-[acp] + NADPH  (cytosol)
   Genes: cdf:CD630_25770 or dwd:DSCW_59070 or bhy:BHWA1_00910 or cdf:CD630_11820

12. 3-oxo-decanoyl-[acyl-carrier protein] synthase, EC 2.3.1.179, 2.3.1.180, 2.3.1.41
   Octanoyl-ACP + Malonyl-acyl-carrierprotein- <-> 3-oxodecanoyl-acp + CO2 + ACP  (cytosol)
   Genes: cdf:CD630_11840

13. Beta-Ketoacyl-Acp Synthetase, EC 2.3.1.179, 2.3.1.180, 2.3.1.41
   Dodecanoyl-ACP + Malonyl-acyl-carrierprotein- <-> CO2 + 3-oxotetradecanoyl-acp + ACP  (cytosol)
   Genes: cdf:CD630_11840

14. 3-Oxo-Meristoyl-[Acyl-Carrier Protein] Reductase, EC 1.1.1.100, 2.3.1.85, 2.3.1.86
   HMA + NADP <-> 3-oxotetradecanoyl-acp + NADPH  (cytosol)
   Genes: cdf:CD630_25770 or dwd:DSCW_59070 or bhy:BHWA1_00910 or cdf:CD630_11820

15. 3-oxo-octanoyl-[acyl-carrier protein] synthase, EC 2.3.1.179, 2.3.1.180, 2.3.1.41
   H+ + Hexanoyl-ACP + Malonyl-acyl-carrierprotein- <-> 3-oxooctanoyl-acp + CO2 + ACP  (cytosol)
   Genes: cdf:CD630_11840

16. Acetoacetyl-[Acyl-Carrier Protein] Synthase, EC 2.3.1.179, 2.3.1.180, 2.3.1.41
   Acetyl-ACP + Malonyl-acyl-carrierprotein- <-> Acetoacetyl-ACP + CO2 + ACP  (cytosol)
   Genes: cdf:CD630_11840

17. 3-Oxoacyl-[Acyl-Carrier-Protein] Synthase Homolog, EC 2.3.1.-, 2.3.1.179, 2.3.1.41
   hexadecanoyl-acp + H+ + Malonyl-acyl-carrierprotein- <-> 3-Oxostearoyl-[acp] + CO2 + ACP  (cytosol)
   Genes: cdf:CD630_11840

18. ACCOACr, EC 6.4.1.2
   ATP + Acetyl-CoA + H2CO3 -> Malonyl-CoA + ADP + Phosphate + H+  (cytosol)
   Genes: cdf:CD630_19380 or cdf:CD630_19360 or cdf:CD630_19390 or cdf:CD630_19370

19. Fatty-Acid Synthase, EC 2.3.1.85, 2.3.1.86, 4.2.1.58
   (R)-3-Hydroxydecanoyl-[acyl-carrier protein] <-> (2E)-Decenoyl-[acp] + H2O + H+  (cytosol)
   Genes: cdf:CD630_01280

20. Crotonoyl-[Acyl-Carrier-Protein] Hydratase, EC 4.2.1.58
   (R)-3-Hydroxybutanoyl-[acyl-carrier protein] <-> But-2-enoyl-[acyl-carrier protein] + H2O  (cytosol)
   Genes: cdf:CD630_01280

21. Fatty-Acid Synthase, EC 2.3.1.85, 2.3.1.86, 4.2.1.59
   HMA <-> (2E)-Tetradecenoyl-[acp] + H2O  (cytosol)
   Genes: cdf:CD630_01280

22. Fatty-Acid Synthase, EC 2.3.1.85, 2.3.1.86, 4.2.1.61
   R-3-hydroxypalmitoyl-acyl-carrierprotein- + 2 H+ <-> (2E)-Hexadecenoyl-[acp] + H2O  (cytosol)
   Genes: cdf:CD630_01280